Fatty acid biosynthesis in Homo sapiens
Subsystem of Path2Models BMID000000140905, a genome-scale metabolic model of Homo sapiens. It holds 49 reactions and 31 genes.
The model assigns no subsystems; reactions are grouped by the KEGG pathway of their KEGG reaction, so a group may be only a fragment of its pathway. Arrows are two-way because the pipeline did not curate directions.

reaction | equation | compartment | EC | gene rule | PMID
MNXR1836_i: Hexadecanoyl-[acyl-carrier protein:malonyl-CoA C-acyltransferase(decarboxylating, oxoacyl- and enoyl-reducing and thioester-hydrolysing) | H(+) + trans-Hexadec-2-enoyl-[acp] + NADPH <=> NADP(+) + palmitoyl-[acyl-carrier protein] | intracellular | 1.3.1.10, 2.3.1.85 | FASN | -
MNXR36453_i: R07762 | CO(2) + 3-Oxostearoyl-[acp] + holo-[acyl-carrier protein] <=> carboxyacetyl-[acyl-carrier protein] + palmitoyl-[acyl-carrier protein] | intracellular | 2.3.1.179, 2.3.1.199, 2.3.1.41 | OXSM or ELOVL6 | -
MNXR26748_i: Oleoyl-[acyl-carrier protein] hydrolase | H2O + palmitoyl-[acyl-carrier protein] <=> H(+) + palmitate + holo-[acyl-carrier protein] | intracellular | 2.3.1.85, 3.1.2.14 | OLAH or FASN | -
MNXR26747_i: R08159 | H2O + myristoyl-[acyl-carrier protein] <=> H(+) + myristate + holo-[acyl-carrier protein] | intracellular | 3.1.2.14 | FASN or OLAH | -
MNXR36491_i: R08163 | stearate + holo-[acyl-carrier protein] <=> Octadecanoyl-[acyl-carrier protein] + H2O | intracellular | 3.1.2.14 | OLAH | -
MNXR1839_i: R07765 | H(+) + NADH(2-) + (2E)-Octadecenoyl-[acp] <=> Octadecanoyl-[acyl-carrier protein] + NAD(+) | intracellular | 1.3.1.93 | PECR or TECR | -
MNXR59480_i: Acyl-[acyl-carrier-protein],hydrogen-donor:oxygen oxidoreductase | Oleoyl-[acyl-carrier protein] + 2 H2O + an oxidized electron acceptor <=> Octadecanoyl-[acyl-carrier protein] + AH2 + dioxygen | intracellular | 1.14.19.2 | SCD or SCD5 | -
MNXR1835_i: Hexadecanoyl-[acyl-carrier protein]:malonyl-CoA C-acyltransferase(decarboxylating, oxoacyl- and enoyl-reducing) | H(+) + NADH(2-) + trans-Hexadec-2-enoyl-[acp] <=> NAD(+) + palmitoyl-[acyl-carrier protein] | intracellular | 1.3.1.9, 2.3.1.86 | FASN | -
MNXR1831_i: Tetradecanoyl-[acyl-carrier protein]:malonyl-CoA C-acyltransferase(decarboxylating, oxoacyl- and enoyl-reducing) | H(+) + NADH(2-) + trans-Tetradec-2-enoyl-[acp] <=> myristoyl-[acyl-carrier protein] + NAD(+) | intracellular | 1.3.1.9, 2.3.1.86 | FASN | -
MNXR36129_i: Tetradecanoyl-[acyl-carrier protein]:malonyl-[acyl-carrier-protein] C-acyltransferase (decarboxylating) | CO(2) + 3-oxopalmitoyl-[acyl-carrier protein] + holo-[acyl-carrier protein] <=> carboxyacetyl-[acyl-carrier protein] + myristoyl-[acyl-carrier protein] | intracellular | 2.3.1.179, 2.3.1.180, 2.3.1.41, 2.3.1.85, 2.3.1.86 | OXSM or FASN | -
MNXR54913_i: dodecanoyl-[acyl-carrier-protein]:malonyl-[acyl-carrier-protein] C-acyltransferase (decarboxylating) | CO(2) + 3-Oxotetradecanoyl-[acp] + holo-[acyl-carrier protein] <=> carboxyacetyl-[acyl-carrier protein] + a dodecanoyl-[acp] | intracellular | 2.3.1.179, 2.3.1.180, 2.3.1.41, 2.3.1.85, 2.3.1.86 | OXSM or FASN | -
MNXR36855_i: Dodecanoyl-[acyl-carrier-protein] hydrolase | H2O + a dodecanoyl-[acp] <=> H(+) + laurate + holo-[acyl-carrier protein] | intracellular | 3.1.2.14, 3.1.2.21 | OLAH | -
MNXR35767_i: Oleoyl-[acyl-carrier-protein] hydrolase | oleate + holo-[acyl-carrier protein] <=> Oleoyl-[acyl-carrier protein] + H2O | intracellular | 3.1.2.14 | OLAH | -
MNXR36128_i: Decanoyl-[acyl-carrier protein]:malonyl-[acyl-carrier-protein] C-acyltransferase (decarboxylating) | CO(2) + 3-Oxododecanoyl-[acp] + holo-[acyl-carrier protein] <=> decanoyl-[acyl-carrier protein] + carboxyacetyl-[acyl-carrier protein] | intracellular | 2.3.1.179, 2.3.1.180, 2.3.1.41, 2.3.1.85, 2.3.1.86 | OXSM or FASN | -
MNXR1826_i: Decanoyl-[acyl-carrier protein]:malonyl-CoA C-acyltransferase(decarboxylating, oxoacyl- and enoyl-reducing and thioester-hydrolysing) | H(+) + trans-Dec-2-enoyl-[acp] + NADPH <=> decanoyl-[acyl-carrier protein] + NADP(+) | intracellular | 1.3.1.10, 2.3.1.85 | FASN | -
MNXR1825_i: Decanoyl-[acyl-carrier protein]:malonyl-CoA C-acyltransferase(decarboxylating, oxoacyl- and enoyl-reducing) | H(+) + NADH(2-) + trans-Dec-2-enoyl-[acp] <=> decanoyl-[acyl-carrier protein] + NAD(+) | intracellular | 1.3.1.9, 2.3.1.86 | FASN | -
MNXR55308_i: Dodecanoyl-[acyl-carrier protein]:malonyl-CoA C-acyltransferase(decarboxylating, oxoacyl- and enoyl-reducing) | H(+) + NADH(2-) + trans-Dodec-2-enoyl-[acp] <=> a dodecanoyl-[acp] + NAD(+) | intracellular | 1.3.1.9, 2.3.1.86 | FASN | -
MNXR55309_i: Dodecanoyl-[acyl-carrier protein]: malonyl-CoA C-acyltransferase(decarboxylating, oxoacyl- and enoyl-reducing and thioester-hydrolysing) | H(+) + trans-Dodec-2-enoyl-[acp] + NADPH <=> NADP(+) + a dodecanoyl-[acp] | intracellular | 1.3.1.10, 2.3.1.85 | FASN | -
MNXR190_i: (3R)-3-Hydroxypalmitoyl-[acyl-carrier-protein]:NADP+ oxidoreductase | H(+) + 3-oxopalmitoyl-[acyl-carrier protein] + NADPH <=> (3R)-3-Hydroxypalmitoyl-[acyl-carrier protein] + NADP(+) | intracellular | 1.1.1.100, 2.3.1.85, 2.3.1.86 | FASN | -
MNXR146_i: (3R)-3-Hydroxypalmitoyl-[acyl-carrier-protein] hydro-lyase | H2O + trans-Hexadec-2-enoyl-[acp] <=> (3R)-3-Hydroxypalmitoyl-[acyl-carrier protein] | intracellular | 2.3.1.85, 2.3.1.86, 4.2.1.59, 4.2.1.61 | FASN | -
MNXR1832_i: Tetradecanoyl-[acyl-carrier protein]:malonyl-CoA C-acyltransferase(decarboxylating, oxoacyl- and enoyl-reducing and thioester-hydrolysing) | H(+) + trans-Tetradec-2-enoyl-[acp] + NADPH <=> NADP(+) + myristoyl-[acyl-carrier protein] | intracellular | 1.3.1.10, 2.3.1.85 | FASN | -
MNXR188_i: (3R)-3-Hydroxytetradecanoyl-[acyl-carrier-protein]:NADP+ oxidoreductase | H(+) + 3-Oxotetradecanoyl-[acp] + NADPH <=> (3R)-3-Hydroxytetradecanoyl-[acyl-carrier protein] + NADP(+) | intracellular | 1.1.1.100, 2.3.1.85, 2.3.1.86 | FASN | -
MNXR144_i: (3R)-3-Hydroxypalmitoyl-[acyl-carrier-protein] hydro-lyase | H2O + trans-Tetradec-2-enoyl-[acp] <=> (3R)-3-Hydroxytetradecanoyl-[acyl-carrier protein] | intracellular | 2.3.1.85, 2.3.1.86, 4.2.1.59, 4.2.1.61 | FASN | -
MNXR186_i: (3R)-3-Hydroxydodecanoyl-[acyl-carrier-protein]:NADP+ oxidoreductase | H(+) + 3-Oxododecanoyl-[acp] + NADPH <=> (R)-3-Hydroxydodecanoyl-[acp] + NADP(+) | intracellular | 1.1.1.100, 2.3.1.85, 2.3.1.86 | FASN | -
MNXR142_i: (3R)-3-Hydroxybutanoyl-[acyl-carrier-protein] hydro-lyase | H2O + trans-Dodec-2-enoyl-[acp] <=> (R)-3-Hydroxydodecanoyl-[acp] | intracellular | 2.3.1.85, 2.3.1.86, 4.2.1.58, 4.2.1.59, 4.2.1.60, 4.2.1.61 | FASN | -
MNXR185_i: (3R)-3-Hydroxydecanoyl-[acyl-carrier-protein]:NADP+ oxidoreductase | H(+) + 3-Oxodecanoyl-[acp] + NADPH <=> (3R)-3-Hydroxydecanoyl-[acyl-carrier protein] + NADP(+) | intracellular | 1.1.1.100, 2.3.1.85, 2.3.1.86 | FASN | -
MNXR141_i: (3R)-3-Hydroxybutanoyl-[acyl-carrier-protein] hydro-lyase | H2O + trans-Dec-2-enoyl-[acp] <=> (3R)-3-Hydroxydecanoyl-[acyl-carrier protein] | intracellular | 2.3.1.85, 2.3.1.86, 4.2.1.58, 4.2.1.59, 4.2.1.60, 4.2.1.61 | FASN | -
MNXR1848_i: Octanoyl-[acyl-carrier protein]:malonyl-CoA C-acyltransferase(decarboxylating, oxoacyl- and enoyl-reducing and thioester-hydrolysing) | H(+) + trans-Oct-2-enoyl-[acp] + NADPH <=> NADP(+) + octanoyl-[acyl-carrier protein] | intracellular | 1.3.1.10, 2.3.1.85 | FASN | -
MNXR196_i: (3R)-3-Hydroxyoctanoyl-[acyl-carrier-protein]:NADP+ oxidoreductase | H(+) + 3-Oxooctanoyl-[acp] + NADPH <=> (3R)-3-Hydroxyoctanoyl-[acyl-carrier protein] + NADP(+) | intracellular | 1.1.1.100, 2.3.1.85, 2.3.1.86 | FASN | -
MNXR152_i: (3R)-3-Hydroxybutanoyl-[acyl-carrier-protein] hydro-lyase | H2O + trans-Oct-2-enoyl-[acp] <=> (3R)-3-Hydroxyoctanoyl-[acyl-carrier protein] | intracellular | 2.3.1.85, 2.3.1.86, 4.2.1.58, 4.2.1.59, 4.2.1.61 | FASN | -
MNXR1846_i: Hexanoyl-[acyl-carrier protein]:oxoacyl- and enoyl-reducing and thioester-hydrolysing) | H(+) + trans-Hex-2-enoyl-[acp] + NADPH <=> Hexanoyl-[acp] + NADP(+) | intracellular | 1.3.1.10, 2.3.1.85 | FASN | -
MNXR36126_i: hexanoyl-[acyl-carrier protein]:malonyl-[acyl-carrier-protein] C-acyltransferase (decarboxylating) | CO(2) + 3-Oxooctanoyl-[acp] + holo-[acyl-carrier protein] <=> carboxyacetyl-[acyl-carrier protein] + Hexanoyl-[acp] | intracellular | 2.3.1.179, 2.3.1.180, 2.3.1.41, 2.3.1.85, 2.3.1.86 | OXSM or FASN | -
MNXR1845_i: Hexanoyl-[acyl-carrier protein]:malonyl-CoA C-acyltransferase(decarboxylating, oxoacyl- and enoyl-reducing) | H(+) + NADH(2-) + trans-Hex-2-enoyl-[acp] <=> Hexanoyl-[acp] + NAD(+) | intracellular | 1.3.1.9, 2.3.1.86 | FASN | -
MNXR1847_i: Octanoyl-[acyl-carrier protein]:malonyl-CoA C-acyltransferase(decarboxylating, oxoacyl- and enoyl-reducing) | H(+) + NADH(2-) + trans-Oct-2-enoyl-[acp] <=> NAD(+) + octanoyl-[acyl-carrier protein] | intracellular | 1.3.1.9, 2.3.1.86 | FASN | -
MNXR1843_i: Butyryl-[acyl-carrier protein]:malonyl-CoA C-acyltransferase(decarboxylating, oxoacyl- and enoyl-reducing) | H(+) + NADH(2-) + But-2-enoyl-[acyl-carrier protein] <=> Butyryl-[acp] + NAD(+) | intracellular | 1.3.1.9, 2.3.1.86 | FASN | -
MNXR36125_i: butyryl-[acyl-carrier protein]:malonyl-[acyl-carrier-protein] C-acyltransferase (decarboxylating) | CO(2) + 3-Oxohexanoyl-[acp] + holo-[acyl-carrier protein] <=> carboxyacetyl-[acyl-carrier protein] + Butyryl-[acp] | intracellular | 2.3.1.179, 2.3.1.180, 2.3.1.41, 2.3.1.85, 2.3.1.86 | OXSM or FASN | -
MNXR1844_i: Butyryl-[acyl-carrier protein]:malonyl-CoA C-acyltransferase(decarboxylating, oxoacyl- and enoyl-reducing and thioester-hydrolysing) | H(+) + But-2-enoyl-[acyl-carrier protein] + NADPH <=> Butyryl-[acp] + NADP(+) | intracellular | 1.3.1.10 | FASN | -
MNXR195_i: (3R)-3-Hydroxyhexanoyl-[acyl-carrier-protein]:NADP+ oxidoreductase | H(+) + 3-Oxohexanoyl-[acp] + NADPH <=> (R)-3-Hydroxyhexanoyl-[acp] + NADP(+) | intracellular | 1.1.1.100, 2.3.1.85, 2.3.1.86 | FASN | -
MNXR151_i: (3R)-3-Hydroxybutanoyl-[acyl-carrier-protein] hydro-lyase | H2O + trans-Hex-2-enoyl-[acp] <=> (R)-3-Hydroxyhexanoyl-[acp] | intracellular | 2.3.1.85, 2.3.1.86, 4.2.1.58, 4.2.1.59 | FASN | -
MNXR15709_i: (3R)-3-Hydroxybutanoyl-[acyl-carrier protein]:NADP+ oxidoreductase | H(+) + acetoacetyl-[acyl-carrier protein] + NADPH <=> NADP(+) + (3R)-3-Hydroxybutanoyl-[acyl-carrier protein] | intracellular | 1.1.1.100, 2.3.1.85, 2.3.1.86 | FASN | -
MNXR7646_i: (3R)-3-Hydroxybutanoyl-[acyl-carrier-protein] hydro-lyase | H2O + But-2-enoyl-[acyl-carrier protein] <=> (3R)-3-Hydroxybutanoyl-[acyl-carrier protein] | intracellular | 4.2.1.58, 4.2.1.59 | FASN | -
MNXR192_i: R07763 | H(+) + 3-Oxostearoyl-[acp] + NADPH <=> 3-Hydroxyoctadecanoyl-[acp] + NADP(+) | intracellular | 1.1.1.100 | HSD17B12 | -
MNXR148_i: R07764 | H2O + (2E)-Octadecenoyl-[acp] <=> 3-Hydroxyoctadecanoyl-[acp] | intracellular | 4.2.1.134 | HACD2 or HACD1 | -
MNXR36127_i: Octanoyl-[acyl-carrier protein]:malonyl-[acyl-carrier-protein] C-acyltransferase (decarboxylating) | CO(2) + 3-Oxodecanoyl-[acp] + holo-[acyl-carrier protein] <=> carboxyacetyl-[acyl-carrier protein] + octanoyl-[acyl-carrier protein] | intracellular | 2.3.1.179, 2.3.1.180, 2.3.1.41, 2.3.1.85, 2.3.1.86 | OXSM or FASN | -
MNXR36022_i: Acyl-[acyl-carrier-protein]:malonyl-[acyl-carrier-protein] C-acyltransferase (decarboxylating) | acetyl-[acyl-carrier protein] + carboxyacetyl-[acyl-carrier protein] <=> acetoacetyl-[acyl-carrier protein] + CO(2) + holo-[acyl-carrier protein] | intracellular | 2.3.1.179, 2.3.1.180, 2.3.1.41, 2.3.1.85, 2.3.1.86 | FASN or OXSM | -
MNXR35619_i: Malonyl-CoA:[acyl-carrier-protein] S-malonyltransferase | CoA + carboxyacetyl-[acyl-carrier protein] <=> malonyl-CoA(5-) + holo-[acyl-carrier protein] | intracellular | 2.3.1.0, 2.3.1.39, 2.3.1.85, 2.3.1.86 | MCAT or FASN | -
MNXR35617_i: acetyl-CoA:[acyl-carrier-protein] S-acetyltransferase | CoA + acetyl-[acyl-carrier protein] <=> acetyl-CoA(4-) + holo-[acyl-carrier protein] | intracellular | 2.3.1.179, 2.3.1.180, 2.3.1.38, 2.3.1.41, 2.3.1.85, 2.3.1.86 | FASN or MetaCyc_HS09992_MONOMER | -
MNXR358_i: Acetyl-CoA:carbon-dioxide ligase (ADP-forming) | H(+) + malonyl-CoA(5-) + ADP + phosphate <=> acetyl-CoA(4-) + ATP + bicarbonate | intracellular | 6.4.1.2 | ACACA or ACACB | -
MNXR2003_i: Palmitate:CoA ligase (AMP-forming) | diphosphate(3-) + AMP + palmitoyl-CoA <=> palmitate + CoA + ATP | intracellular | 6.2.1.12, 6.2.1.3 | ACSL1 or ACSL3 or ACSL4 or ACSBG1 or ACSL6 or ACSL5 or ACSBG2 or PPT1 or PPT2 or MetaCyc_HS07766_MONOMER or MetaCyc_HS01349_MONOMER or MetaCyc_HS04703_MONOMER or MetaCyc_HS00935_MONOMER or MetaCyc_HS06695_MONOMER or MetaCyc_HS05377_MONOMER or MetaCyc_HS02532_MONOMER | -

Genes: FASN, OLAH, OXSM, ELOVL6, MCAT, MetaCyc_HS09992_MONOMER, ACSL1, ACSL3, ACSL4, ACSBG1, ACSL6, ACSL5, ACSBG2, PPT1, PPT2, MetaCyc_HS07766_MONOMER, MetaCyc_HS01349_MONOMER, MetaCyc_HS04703_MONOMER, MetaCyc_HS00935_MONOMER, MetaCyc_HS06695_MONOMER, MetaCyc_HS05377_MONOMER, MetaCyc_HS02532_MONOMER, ACACA, ACACB, HSD17B12, HACD2, HACD1, PECR, TECR, SCD, SCD5